AGORA2 Enterobacter aerogenes FGI35: Histidine metabolism
Organism: Enterobacter aerogenes FGI35
18 reactions and 39 genes.

reaction | equation | compartment | EC | gene rule | PMID
ATPPRT: ATP phosphoribosyltransferase | ATP + 5-Phospho-alpha-D-ribose 1-diphosphate -> Diphosphate + 1-(5-Phosphoribosyl)-ATP | cytosol | 2.4.2.17 | 685445.4.1808_1.peg | -
PRATPP: phosphoribosyl-ATP pyrophosphatase | H2O + 1-(5-Phosphoribosyl)-ATP -> H+ + Diphosphate + 1-(5-Phosphoribosyl)-AMP | cytosol | 3.6.1.31 | 685445.4.1801_5_4.peg | -
PRAMPC: phosphoribosyl-AMP cyclohydrolase | H2O + 1-(5-Phosphoribosyl)-AMP -> 1-(5-Phosphoribosyl)-5-[(5-phosphoribosylamino)methylideneamino]imidazole-4-carboxamide | cytosol | 3.5.4.19 | 685445.4.1801_5_4.peg | -
PRMICI: 1-(5-phosphoribosyl)-5-[(5-phosphoribosylamino)methylideneamino)imidazole-4-carboxamide isomerase | 1-(5-Phosphoribosyl)-5-[(5-phosphoribosylamino)methylideneamino]imidazole-4-carboxamide <-> 5-[(5-phospho-1-deoxyribulos-1-ylamino)methylideneamino]-1-(5-phosphoribosyl)imidazole-4-carboxamide | cytosol | 5.3.1.16 | 685445.4.1803_6.peg | -
IG3PS: Imidazole-glycerol-3-phosphate synthase | L-glutamine + 5-[(5-phospho-1-deoxyribulos-1-ylamino)methylideneamino]-1-(5-phosphoribosyl)imidazole-4-carboxamide -> 5-Amino-1-(5-Phospho-D-ribosyl)imidazole-4-carboxamide + D-erythro-1-(Imidazol-4-yl)glycerol 3-phosphate + L-glutamate + H+ | cytosol | 2.4.2.- | 685445.4.1804_7.peg | -
IGPDH: imidazoleglycerol-phosphate dehydratase | D-erythro-1-(Imidazol-4-yl)glycerol 3-phosphate -> H2O + 3-(Imidazol-4-yl)-2-oxopropyl phosphate | cytosol | 4.2.1.19 | 685445.4.1805_11_8.peg | -
HSTPTr: Histidinol-phosphate aminotransferase (EC 2.6.1.9) | 2-Oxoglutarate + L-Histidinol phosphate <-> L-glutamate + 3-(Imidazol-4-yl)-2-oxopropyl phosphate | cytosol | 2.6.1.9 | 685445.4.1806_9.peg | -
HISTP: histidinol-phosphatase | H2O + L-Histidinol phosphate -> L-Histidinol + phosphate | cytosol | 3.1.3.15 | 685445.4.1805_11_8.peg | -
HISTD: histidinol dehydrogenase | H2O + L-Histidinol + 2 NAD+ -> 3 H+ + L-histidine + 2 NADH | cytosol | 1.1.1.23 | 685445.4.1807_15.peg or 685445.4.436_15.peg | -
HISD: Histidase | L-histidine -> Ammonium + Urocanate | cytosol | 4.3.1.3 | ENTAE_RS0118090 or WP_020079322.1 | -
URCN: Urocanase | H2O + Urocanate -> 4-Imidazolone-5-propanoate | cytosol | 4.2.1.49 | ENTAE_RS0118095 or hutU | -
IZPN: Imidazolonepropionase | 4-Imidazolone-5-propanoate + H2O -> N-Formimidoyl-L-glutamate + H+ | cytosol | 3.5.2.7 | (ENTAE_RS0118110 or WP_015704789.1) or (ENTAE_RS0112465 or I6L72_RS11895) | -
FGLU: formimidoylglutamase | N-Formimidoyl-L-glutamate + H2O + H+ -> Formamide + L-glutamate | cytosol | 3.5.3.8 | ENTAE_RS0118105 or ENTAE_RS0124170 | -
HISDC: Histidine Decarboxylase | H+ + L-histidine -> CO2 + Histamine | cytosol | 4.1.1.22, 4.1.1.28 | (I6L72_RS19630 or ENTAE_RS0105375) or (ENTAE_RS0100355 or ppc) | -
HISTDOX: L-histidinol:NAD+ oxidoreductase | L-Histidinol + NAD+ <-> H+ + L-Histidinal + NADH | cytosol | - | (WP_015369260.1 or ENTAE_RS0109175 or WP_020078359.1) or (WP_015369260.1 or WP_020078359.1 or ENTAE_RS0109175) | -
HISTLOX: L-histidinal:NAD+ oxidoreductase | H2O + L-Histidinal + NAD+ -> 2 H+ + L-histidine + NADH | cytosol | - | (WP_020078359.1 or ENTAE_RS0109175 or WP_015369260.1) or (WP_015369260.1 or WP_020078359.1 or ENTAE_RS0109175) | -
IMACTD: Imidazole Acetaldeyde Dehydrogenase | H2O + imidazole-4-acetaldehyde + NAD+ -> 2 H+ + imidazol-4-ylacetate + NADH | cytosol | 1.2.1.3 | ENTAE_RS0115035 or WP_020079038.1 or ENTAE_RS0105050 or WP_020078636.1 or gapA or ENTAE_RS0119160 or ENTAE_RS0104645 or WP_020078133.1 or WP_020079403.1 or ENTAE_RS0104665 or WP_020077926.1 or ENTAE_RS0106700 | -
NFASPAH: N-Formyl-L-aspartate amidohydrolase | H2O + N-Formyl-L-aspartate <-> L-aspartate + Formate | cytosol | - | I6L72_RS08450 or ENTAE_RS0110715 | -